# Amino sugar and nucleotide sugar metabolism - Caloramator sp. Dgby_cultured_2
KEGG pathway cald00520
Organism: Caloramator sp. Dgby_cultured_2 (Prokaryotes > Bacteria > Clostridia > Caloramator)
Derived from the reference map by orthology, which does not show that the pathway is active here.
Class: Metabolism > Glycan biosynthesis and metabolism

[UDP-Glc biosynthesis, Glc => UDP-Glc (module M00549, partly present)]
Step 1: alpha-D-Glucose => alpha-D-Glucose 6-phosphate. ATP + alpha-D-Glucose <=> ADP + alpha-D-Glucose 6-phosphate (R01786, EC 2.7.1.2). Catalysed by glucokinase: PWK10_04795, PWK10_12470.
Step 2: alpha-D-Glucose 6-phosphate <=> D-Glucose 1-phosphate. D-Glucose 1-phosphate <=> alpha-D-Glucose 6-phosphate (R00959, EC 5.4.2.2). Catalysed by phosphoglucomutase: PWK10_09565.
Step 3: D-Glucose 1-phosphate <=> UDP-glucose. Reaction R00289. No gene is listed for this step.

[Further reactions]
UDP-N-acetyl-alpha-D-glucosamine => UDP-N-acetyl-3-(1-carboxyvinyl)-D-glucosamine. Phosphoenolpyruvate + UDP-N-acetyl-alpha-D-glucosamine <=> UDP-N-acetyl-3-(1-carboxyvinyl)-D-glucosamine + Orthophosphate (R00660, EC 2.5.1.7). Catalysed by UDP-N-acetylglucosamine 1-carboxyvinyltransferase: PWK10_14845.
D-Mannose 1-phosphate <=> GDP-mannose. GTP + D-Mannose 1-phosphate <=> Diphosphate + GDP-mannose (R00885, EC 2.7.7.13). Catalysed by mannose-1-phosphate guanylyltransferase: PWK10_13865.
N-Acetyl-D-glucosamine 6-phosphate => D-Glucosamine 6-phosphate. N-Acetyl-D-glucosamine 6-phosphate + H2O <=> D-Glucosamine 6-phosphate + Acetate (R02059, EC 3.5.1.25). Catalysed by N-acetylglucosamine-6-phosphate deacetylase: nagA (PWK10_14930).
N-Acetyl-D-glucosamine => N-Acetyl-D-glucosamine 6-phosphate. Protein N(pi)-phospho-L-histidine + N-Acetyl-D-glucosamine <=> Protein histidine + N-Acetyl-D-glucosamine 6-phosphate (R05199, EC 2.7.1.193). Catalysed by sugar PTS system EIIA component: PWK10_14955.
N-Acetylmuramate => N-Acetylmuramic acid 6-phosphate. N-Acetylmuramate + Protein N(pi)-phospho-L-histidine <=> N-Acetylmuramic acid 6-phosphate + Protein histidine (R08559, EC 2.7.1.192). Catalysed by sugar PTS system EIIA component: PWK10_14955.
alpha-D-Glucose 6-phosphate <=> beta-D-Fructose 6-phosphate (R02740, EC 5.3.1.9). Catalysed by glucose-6-phosphate isomerase: PWK10_04020.
alpha-D-Glucose 6-phosphate <=> D-Fructose 6-phosphate (R13199, EC 5.3.1.9). Catalysed by glucose-6-phosphate isomerase: PWK10_04020.
D-Glucose 1-phosphate <=> ADP-glucose. ATP + D-Glucose 1-phosphate <=> Diphosphate + ADP-glucose (R00948, EC 2.7.7.27). Catalysed by glucose-1-phosphate adenylyltransferase: PWK10_09970.
D-Glucose => alpha-D-Glucose 6-phosphate. Protein N(pi)-phospho-L-histidine + D-Glucose <=> Protein histidine + alpha-D-Glucose 6-phosphate (R02738, EC 2.7.1.199). Catalysed by sugar PTS system EIIA component: PWK10_14955.
